Histidine metabolism in an organism or community that the file does not name
Subsystem of model_acido_gf2 (baliga-lab/3H11_R12_SynCom), a genome-scale metabolic model of an organism or community that the file does not name. It holds 16 reactions and 21 genes.
The model file names no subsystems; reactions are grouped by the subsystem or pathway that their identifiers have in BiGG, VMH, KEGG or MetaCyc, so a group may be only a fragment of its pathway.

- 2-Oxoglutarate + L-histidinol-phosphate <-> L-Glutamate + imidazole acetol-phosphate in the cytosol. 5-Amino-2-oxopentanoate:2-oxoglutarate aminotransferase (EC 2.6.1.9), encoded by GW101-3H11_contig_1_1074.
- H2O + N-Formyl-L-glutamate <-> L-Glutamate + Formate in the cytosol. N-Formyl-L-glutamate amidohydrolase (EC 3.5.1.68), encoded by GW101-3H11_contig_1_3130 or GW101-3H11_contig_1_2251.
- ATP + PRPP -> PPi + H+ + Phosphoribosyl-ATP in the cytosol. 1-(5-phospho-D-ribosyl)-ATP:diphosphate phospho-alpha-D-ribosyl-transferase (EC 2.4.2.17), encoded by GW101-3H11_contig_1_1825 or GW101-3H11_contig_1_1067.
- H2O + Phosphoribosyl-ATP -> PPi + 2 H+ + Phosphoribosyl-AMP in the cytosol. Phosphoribosyl-ATP pyrophosphohydrolase (EC 3.6.1.31), encoded by GW101-3H11_contig_1_1081.
- H2O + Phosphoribosyl-AMP <-> phosphoribosylformiminoaicar-phosphate in the cytosol. 1-(5-phospho-D-ribosyl)-AMP 1,6-hydrolase (EC 3.5.4.19), encoded by GW101-3H11_contig_1_1080.
- H+ + phosphoribosylformiminoaicar-phosphate <-> phosphoribulosylformimino-AICAR-phosphate in the cytosol. N-(5'-Phospho-D-ribosylformimino)-5-amino-1- (5''-phospho-D-ribosyl)-4-imidazolecarboxamide ketol-isomerase (EC 5.3.1.16), encoded by GW101-3H11_contig_1_1077.
- L-Glutamine + phosphoribulosylformimino-AICAR-phosphate -> L-Glutamate + 2 H+ + D-erythro-imidazol-glycerol-phosphate + AICAR in the cytosol. Imidazole-glycerol-3-phosphate synthase (EC 2.4.2.-, 4.1.3.-, 4.3.2.10), encoded by GW101-3H11_contig_1_1078 and (GW101-3H11_contig_1_3712 or GW101-3H11_contig_1_1076).
- D-erythro-imidazol-glycerol-phosphate -> H2O + imidazole acetol-phosphate in the cytosol. D-erythro-1-(Imidazol-4-yl)glycerol 3-phosphate hydro-lyase (EC 4.2.1.19), encoded by GW101-3H11_contig_1_1075.
- H2O + L-histidinol-phosphate -> Phosphate + L-Histidinol in the cytosol. L-Histidinol-phosphate phosphohydrolase (EC 3.1.3.15), encoded by GW101-3H11_contig_1_787.
- NAD + L-Histidinol <-> NADH + H+ + L-Histidinal in the cytosol. L-Histidinol:NAD+ oxidoreductase (EC 1.1.1.23), encoded by GW101-3H11_contig_1_1069.
- H2O + NAD + L-Histidinal -> NADH + 2 H+ + L-Histidine in the cytosol. L-Histidinal:NAD+ oxidoreductase (EC 1.1.1.23), encoded by GW101-3H11_contig_1_1069.
- L-Histidine -> NH3 + Urocanate in the cytosol. L-histidine ammonia-lyase (urocanate-forming) (EC 4.3.1.3), encoded by GW101-3H11_contig_1_2241.
- H+ + 4-Imidazolone-5-propanoate <-> H2O + Urocanate in the cytosol. 4,5-Dihydro-4-oxo-5-imidazolepropanoate hydro-lyase (EC 4.2.1.49), encoded by GW101-3H11_contig_1_2242.
- H2O + H+ + 4-Imidazolone-5-propanoate -> N-Formimino-L-glutamate in the cytosol. 4-imidazolone-5-propanoate amidohydrolase (EC 3.5.2.7), encoded by GW101-3H11_contig_1_2249.
- H2O + N-Formimino-L-glutamate <-> NH3 + N-Formyl-L-glutamate in the cytosol. N-Formimino-L-glutamate iminohydrolase (EC 3.5.3.13), encoded by GW101-3H11_contig_1_2250.
- H2O + NAD + Imidazole acetaldehyde -> NADH + 2 H+ + 4-Imidazoleacetate in the cytosol. Imidazole acetaldehyde:NAD+ oxidoreductase (EC 1.2.1.3), encoded by GW101-3H11_contig_1_3636 or GW101-3H11_contig_1_4829 or GW101-3H11_contig_1_3051.